One subsystem of Klebsiella_oxytoca_Metacyc (JunGeng/Microbiota-D3), a genome-scale metabolic model of Klebsiella oxytoca: 3 reactions and 4 genes.

1. 2-dehydro-3-deoxy-D-arabinonate aldolase;2-dehydro-3-deoxy-D-pentonate aldolase, EC 4.1.2.28
   2-dehydro-3-deoxy-D-arabinonate ⇌ glycolaldehyde + pyruvate  (system)
   Genes: WP_047722849.1

2. xylono-1,5-lactonase
   D-xylono-1,5-lactone + H2O → D-xylonate + H+  (system)
   Genes: WP_025106027.1 or WP_047724952.1
   Evidence: PMID 19584053

3. malate synthase;malate synthase G;Malate synthase G GlcB;malate synthase A, EC 2.3.3.9
   acetyl-CoA + glyoxylate + H2O → CoA + (S)-malate + H+  (system)
   Genes: WP_004097698.1

Genes: WP_047722849.1, WP_025106027.1, WP_047724952.1, WP_004097698.1

Subsystem: D-xylose degradation IV